Lipopolysaccharide Biosynthesis / Recycling in Salmonella enterica subsp enterica serovar Typhimurium str LT2
Subsystem of EMBL GEMs Salmonella enterica subsp enterica serovar Typhimurium str LT2, a genome-scale metabolic model of Salmonella enterica subsp enterica serovar Typhimurium str LT2. It holds 61 reactions and 52 genes.
The model file names no subsystems; reactions are grouped by the subsystem or pathway that their identifiers have in BiGG, VMH, KEGG or MetaCyc, so a group may be only a fragment of its pathway.

1. Enterobacterial common antigen transferase (flippase, cytoplasm to periplasm) (ECAtpp)
   Undecaprenyl-diphospho N-acetylglucosamine-N-acetylmannosaminuronate-N-acetamido-4,6-dideoxy-D-galactose [cytosol] => Undecaprenyl-diphospho N-acetylglucosamine-N-acetylmannosaminuronate-N-acetamido-4,6-dideoxy-D-galactose [periplasm]
   Genes: NP_462816.1

2. Enterobacterial common antigen polymerase (periplasm) (ECAP1pp)
   2 Undecaprenyl-diphospho N-acetylglucosamine-N-acetylmannosaminuronate-N-acetamido-4,6-dideoxy-D-galactose => (enterobacterial common antigen)x2 undecaprenyl-diphosphate + H+ + Undecaprenyl diphosphate  (periplasm)
   Genes: NP_462809.1 and NP_462818.1

3. Enterobacterial common antigen polymerase (periplasm) (ECAP2pp)
   (enterobacterial common antigen)x2 undecaprenyl-diphosphate + Undecaprenyl-diphospho N-acetylglucosamine-N-acetylmannosaminuronate-N-acetamido-4,6-dideoxy-D-galactose => (enterobacterial common antigen)x3 undecaprenyl-diphosphate + H+ + Undecaprenyl diphosphate  (periplasm)
   Genes: NP_462809.1 and NP_462818.1

4. Enterobacterial common antigen polymerase (periplasm) (ECAP3pp)
   (enterobacterial common antigen)x3 undecaprenyl-diphosphate + Undecaprenyl-diphospho N-acetylglucosamine-N-acetylmannosaminuronate-N-acetamido-4,6-dideoxy-D-galactose => (enterobacterial common antigen)x4 undecaprenyl-diphosphate + H+ + Undecaprenyl diphosphate  (periplasm)
   Genes: NP_462809.1 and NP_462818.1

5. Enterobacterial common antigen (x4) O-antigen ligase (periplasm) (ECA4OALpp)
   Core oligosaccharide lipid A + (enterobacterial common antigen)x4 undecaprenyl-diphosphate => (enterobacterial common antigen)x4 core oligosaccharide lipid A + H+ + Undecaprenyl diphosphate  (periplasm)

6. Enterobacterial common antigen (x4) core oligosaccharide lipid A transport via ABC system (periplasm to extracellular) (ECA4COLIPAabctex)
   ATP [cytosol] + H2O [cytosol] + (enterobacterial common antigen)x4 core oligosaccharide lipid A [periplasm] => ADP [cytosol] + H+ [cytosol] + Phosphate [cytosol] + (enterobacterial common antigen)x4 core oligosaccharide lipid A [extracellular space]
   Genes: NP_462227.1 and NP_462228.1 and NP_462229.1 and NP_463339.1 and NP_463340.1

7. Lipid A core kinase (periplasm) (COLIPAKpp)
   Core oligosaccharide lipid A + Undecaprenyl diphosphate => Core oligosaccharide lipid A diphosphate + Undecaprenyl phosphate  (periplasm)
   Genes: NP_461157.1

8. Core oligosaccharide lipid A diphosphate transport via ABC system (periplasm to extracellular) (COLIPAPabctex)
   ATP [cytosol] + H2O [cytosol] + Core oligosaccharide lipid A diphosphate [periplasm] => ADP [cytosol] + H+ [cytosol] + Phosphate [cytosol] + Core oligosaccharide lipid A diphosphate [extracellular space]
   Genes: NP_462227.1 and NP_462228.1 and NP_462229.1 and NP_463339.1 and NP_463340.1

9. Undecaprenyl phosphate transport (cytoplasm to periplasm) (UDCPPtppi)
   Undecaprenyl phosphate [periplasm] => Undecaprenyl phosphate [cytosol]

10. Undecaprenyl phosphate-L-Ara4FN transferase (UPLA4FNT)
   Undecaprenyl phosphate + Uridine 5''-diphospho-{beta}-4-deoxy-4-formamido-L-arabinose => Undecaprenyl phosphate-4-amino-4-formyl-L-arabinose + UDP  (cytosol)
   Genes: NP_461240.1 or NP_463070.1

11. Undecaprenyl phosphate-L-Ara4FN formylase (UPLA4FNF)
   H2O + Undecaprenyl phosphate-4-amino-4-formyl-L-arabinose => Formate + Undecaprenyl phosphate-4-amino-4-deoxy-L-arabinose  (cytosol)
   Genes: NP_461242.1

12. Transport (cytoplasm to periplasm) (ULA4Ntppi)
   Undecaprenyl phosphate-4-amino-4-deoxy-L-arabinose [cytosol] => Undecaprenyl phosphate-4-amino-4-deoxy-L-arabinose [periplasm]
   Genes: NP_461244.1 and NP_461245.1

13. 4-amino-4-deoxy-L-arabinotransferase (LPS lipid A modification, periplasmic face of membrane)) (LA4NTpp)
   Core oligosaccharide lipid A + Undecaprenyl phosphate-4-amino-4-deoxy-L-arabinose => 4-Amino-4-deoxy-L-arabinose modified core oligosaccharide lipid A + Undecaprenyl phosphate  (periplasm)
   Genes: NP_461243.1

14. Arabinose modified core oligosaccharide lipid A transport via ABC system (periplasm to extracellular) (ACOLIPAabctex)
   ATP [cytosol] + H2O [cytosol] + 4-Amino-4-deoxy-L-arabinose modified core oligosaccharide lipid A [periplasm] => ADP [cytosol] + H+ [cytosol] + Phosphate [cytosol] + 4-Amino-4-deoxy-L-arabinose modified core oligosaccharide lipid A [extracellular space]
   Genes: NP_462227.1 and NP_462228.1 and NP_462229.1 and NP_463339.1 and NP_463340.1

15. KDO(2)-lipid IV A transport via ABC system (periplasm to extracellular) (K2L4Aabctex)
   ATP [cytosol] + H2O [cytosol] + KDO(2)-lipid IV(A) [periplasm] => ADP [cytosol] + H+ [cytosol] + Phosphate [cytosol] + KDO(2)-lipid IV(A) [extracellular space]
   Genes: NP_462227.1 and NP_462228.1 and NP_462229.1 and NP_463339.1 and NP_463340.1

16. 3-deoxy -D-manno-octulosonic -acid 8-phosphate synthase (KDOPS), EC 2.5.1.55
   D-Arabinose 5-phosphate + H2O + Phosphoenolpyruvate => 3-Deoxy-D-manno-octulosonate 8-phosphate + Phosphate  (cytosol)
   Genes: NP_460728.1

17. 3-deoxy-manno-octulosonate-8-phosphatase (KDOPP), EC 3.1.3.45
   H2O + 3-Deoxy-D-manno-octulosonate 8-phosphate => 3-Deoxy-D-manno-2-octulosonate + Phosphate  (cytosol)
   Genes: NP_462226.1

18. 3-deoxy-manno-octulosonate cytidylyltransferase (KDOCT2), EC 2.7.7.38
   CTP + 3-Deoxy-D-manno-2-octulosonate => CMP-3-deoxy-D-manno-octulosonate + Diphosphate  (cytosol)
   Genes: NP_459963.1

19. 3-deoxy-D-manno-octulosonic acid transferase (MOAT), EC 2.4.99.12
   CMP-3-deoxy-D-manno-octulosonate + 2,3,2'3'-Tetrakis(beta-hydroxymyristoyl)-D-glucosaminyl-1,6-beta-D-glucosamine 1,4'-bisphosphate => CMP + H+ + KDO-lipid IV(A)  (cytosol)
   Genes: NP_462624.1

20. 3-deoxy-D-manno-octulosonic acid transferase (MOAT2), EC 2.4.99.13
   CMP-3-deoxy-D-manno-octulosonate + KDO-lipid IV(A) => CMP + H+ + KDO(2)-lipid IV(A)  (cytosol)
   Genes: NP_462624.1

21. Endotoxin Synthesis (lauroyl transferase) (EDTXS1), EC 2.3.1.241
   Dodecanoyl-ACP (n-C12:0ACP) + KDO(2)-lipid IV(A) => Acyl carrier protein + KDO(2)-lipid IV(A) with laurate  (cytosol)
   Genes: NP_460126.1

22. UDP-N-acetylglucosamine acyltransferase (UAGAAT), EC 2.3.1.129
   (R)-3-Hydroxytetradecanoyl-[acyl-carrier protein] + UDP-N-acetyl-D-glucosamine <=> Acyl carrier protein + UDP-3-O-(3-hydroxytetradecanoyl)-N-acetylglucosamine  (cytosol)
   Genes: NP_459233.1 or (NP_459233.1 and NP_460166.1)

23. UDP-3-O-acetylglucosamine deacetylase (UHGADA), EC 3.5.1.108
   H2O + UDP-3-O-(3-hydroxytetradecanoyl)-N-acetylglucosamine => Acetate + UDP-3-O-(3-hydroxytetradecanoyl)-D-glucosamine  (cytosol)
   Genes: NP_459139.1

24. UDP-3-O-(3-hydroxymyristoyl)glucosamine acyltransferase (U23GAAT), EC 2.3.1.191
   (R)-3-Hydroxytetradecanoyl-[acyl-carrier protein] + UDP-3-O-(3-hydroxytetradecanoyl)-D-glucosamine => Acyl carrier protein + H+ + UDP-2,3-bis(3-hydroxytetradecanoyl)glucosamine  (cytosol)
   Genes: NP_459231.1

25. Lipid A disaccaride synthase (LPADSS), EC 2.4.1.182
   2,3-Bis(3-hydroxytetradecanoyl)-beta-D-glucosaminyl 1-phosphate + UDP-2,3-bis(3-hydroxytetradecanoyl)glucosamine => H+ + Lipid A Disaccharide + UDP  (cytosol)
   Genes: NP_459234.1

26. Tetraacyldisaccharide 4'kinase (TDSK), EC 2.7.1.130
   ATP + Lipid A Disaccharide => ADP + H+ + 2,3,2'3'-Tetrakis(beta-hydroxymyristoyl)-D-glucosaminyl-1,6-beta-D-glucosamine 1,4'-bisphosphate  (cytosol)
   Genes: NP_459960.1

27. UDP-sugar hydrolase (USHD), EC 3.6.1.54
   H2O + UDP-2,3-bis(3-hydroxytetradecanoyl)glucosamine => 2 H+ + 2,3-Bis(3-hydroxytetradecanoyl)-beta-D-glucosaminyl 1-phosphate + UMP  (cytosol)
   Genes: NP_459489.1 or NP_459530.1

28. Endotoxin Synthesis (myristoyl transferase) (EDTXS2), EC 2.3.1.243
   KDO(2)-lipid IV(A) with laurate + Myristoyl-ACP (n-C14:0ACP) => Acyl carrier protein + KDO(2)-lipid (A)  (cytosol)
   Genes: NP_460846.1

29. Heptosyltransferase I (LPS core synthesis) (HEPT1), EC 2.4
   ADP-L-glycero-D-manno-heptose + KDO(2)-lipid (A) => ADP + H+ + Heptosyl-kdo2-lipidA  (cytosol)
   Genes: NP_462612.1

30. Heptosyltransferase II (LPS core synthesis) (HEPT2), EC 2
   ADP-L-glycero-D-manno-heptose + Heptosyl-kdo2-lipidA => ADP + H+ + Heptosyl-heptosyl-kdo2-lipidA  (cytosol)
   Genes: NP_462611.1

31. LPS heptose kinase I (LPS core synthesis) (HEPK1)
   ATP + Heptosyl-heptosyl-kdo2-lipidA => ADP + H+ + Phospho-heptosyl-heptosyl-kdo2-lipidA  (cytosol)
   Genes: NP_462621.1

32. Heptosyltransferase III (LPS core synthesis) (HEPT3)
   ADP-L-glycero-D-manno-heptose + Phospho-heptosyl-heptosyl-kdo2-lipidA => ADP + H+ + Heptosyl-phospho-heptosyl-heptosyl-kdo2-lipidA  (cytosol)
   Genes: NP_462623.1

33. LPS heptose kinase II (LPS core synthesis) (HEPK2)
   ATP + Heptosyl-phospho-heptosyl-heptosyl-kdo2-lipidA => ADP + H+ + Phospho-heptosyl-phospho-heptosyl-heptosyl-kdo2-lipidA  (cytosol)
   Genes: NP_462616.1

34. 3-deoxy-D-manno-octulosonic acid transferase III (LPS core biosynthesis) (MOAT3C)
   CMP-3-deoxy-D-manno-octulosonate + Phospho-heptosyl-phospho-heptosyl-heptosyl-kdo2-lipidA => CMP + H+ + Kdo-phospho-heptosyl-phospho-heptosyl-heptosyl-kdo2-lipidA  (cytosol)
   Genes: NP_462615.1

35. Rhamnosyltransferase I (LPS core biosynthesis) (RHAT1)
   DTDP-L-rhamnose + Kdo-phospho-heptosyl-phospho-heptosyl-heptosyl-kdo2-lipidA => DTDP + H+ + Inner core oligosaccharide lipid A (E coli)  (cytosol)

36. Glucosyltransferase I (LPS core synthesis) (GLCTR1)
   Inner core oligosaccharide lipid A (E coli) + UDPglucose => Glucosyl-inner core oligosaccharide lipid A + H+ + UDP  (cytosol)
   Genes: NP_462622.1

37. Galactosyltransferase I (LPS core synthesis) (GALT1)
   Glucosyl-inner core oligosaccharide lipid A + UDPglucose => Galactosyl-glucosyl-inner core oligosaccharide lipid A + H+ + UDP  (cytosol)
   Genes: NP_462619.1

38. Glucosyltransferase II (LPS core synthesis) (GLCTR2)
   Galactosyl-glucosyl-inner core oligosaccharide lipid A + UDPglucose => Glucosyl-galactosyl-glucosyl-inner core oligosaccharide lipid A + H+ + UDP  (cytosol)
   Genes: NP_462618.1

39. Glucosyltransferase III (LPS core synthesis) (GLCTR3)
   Glucosyl-galactosyl-glucosyl-inner core oligosaccharide lipid A + UDPglucose => Glucosyl-glucosyl-galactosyl-glucosyl-inner core oligosaccharide lipid A + H+ + UDP  (cytosol)
   Genes: NP_462617.1

40. Heptosyltransferase IV (LPS core synthesis) (HEPT4), EC 2.4.1.56
   ADP-L-glycero-D-manno-heptose + Glucosyl-glucosyl-galactosyl-glucosyl-inner core oligosaccharide lipid A => ADP + Core oligosaccharide lipid A + H+  (cytosol)

41. Core oligosaccharide lipid A transport via ABC system (periplasm) (COLIPAabcpp)
   ATP [cytosol] + Core oligosaccharide lipid A [cytosol] + H2O [cytosol] => ADP [cytosol] + H+ [cytosol] + Phosphate [cytosol] + Core oligosaccharide lipid A [periplasm]
   Genes: NP_459456.1 or NP_459959.1

42. Core oligosaccharide lipid A transport via ABC system (periplasm to extracellular) (COLIPAabctex)
   ATP [cytosol] + H2O [cytosol] + Core oligosaccharide lipid A [periplasm] => ADP [cytosol] + H+ [cytosol] + Phosphate [cytosol] + Core oligosaccharide lipid A [extracellular space]
   Genes: NP_462227.1 and NP_462228.1 and NP_462229.1 and NP_463339.1 and NP_463340.1

43. Core oligosaccharide lipid A:hexadecanoate transferase (n-C16:0) (extracellular membrane) (LIPAHT2ex)
   Core oligosaccharide lipid A + H+ + Hexadecanoate (n-C16:0) => H2O + Hepta-acylated core oligosaccharide lipid A (E. coli)  (extracellular space)
   Genes: NP_459620.1

44. Lipid A transport via ABC system (periplasm) (LIPAabcpp)
   ATP [cytosol] + H2O [cytosol] + KDO(2)-lipid (A) [cytosol] => ADP [cytosol] + H+ [cytosol] + Phosphate [cytosol] + KDO(2)-lipid (A) [periplasm]
   Genes: NP_459456.1 or NP_459959.1

45. Lipid A transport via ABC system (periplasm to extracellular) (LIPAabctex)
   ATP [cytosol] + H2O [cytosol] + KDO(2)-lipid (A) [periplasm] => ADP [cytosol] + H+ [cytosol] + Phosphate [cytosol] + KDO(2)-lipid (A) [extracellular space]
   Genes: NP_462227.1 and NP_462228.1 and NP_462229.1 and NP_463339.1 and NP_463340.1

46. Lipid A:hexadecanoate transferase (n-C16:0) (extracellular membrane) (LIPAHTex)
   H+ + Hexadecanoate (n-C16:0) + KDO(2)-lipid (A) => H2O + Hepta-acylated KDO(2)-lipid (A)  (extracellular space)
   Genes: NP_459620.1

47. Phosphoethanolamine transferase (c-C16:1) (PETNT161pp)
   KDO(2)-lipid (A) + Phosphatidylethanolamine (dihexadec-9enoyl, n-C16:1) => 1,2-Diacyl-sn-glycerol (dihexadec-9-enoyl, n-C16:1) + Phosphoethanolamine KDO(2)-lipid (A)  (periplasm)
   Genes: NP_462536.1

48. Phosphoethanolamine lipid A transport via ABC system (periplasm to extracellular) (ENLIPAabctex)
   ATP [cytosol] + H2O [cytosol] + Phosphoethanolamine KDO(2)-lipid (A) [periplasm] => ADP [cytosol] + H+ [cytosol] + Phosphate [cytosol] + Phosphoethanolamine KDO(2)-lipid (A) [extracellular space]
   Genes: NP_462227.1 and NP_462228.1 and NP_462229.1 and NP_463339.1 and NP_463340.1

49. Phosphoethanolamine transferase (c-C16:1) (PETNT181pp)
   KDO(2)-lipid (A) + Phosphatidylethanolamine (dioctadec-11-enoyl, n-C18:1) => 1,2-Diacyl-sn-glycerol (dioctadec-11-enoyl, n-C18:1) + Phosphoethanolamine KDO(2)-lipid (A)  (periplasm)
   Genes: NP_462536.1

50. Endotoxin Synthesis (palmitoleoyl ACP) (EDTXS3)
   Cis-hexadec-9-enoyl-[acyl-carrier protein] (n-C16:1) + KDO(2)-lipid IV(A) => Acyl carrier protein + KDO(2)-lipid IV(A) with palmitoleoyl  (cytosol)
   Genes: NP_461342.1

51. Endotoxin Synthesis (myristoyl transferase) (EDTXS4)
   KDO(2)-lipid IV(A) with palmitoleoyl + Myristoyl-ACP (n-C14:0ACP) => Acyl carrier protein + Cold adapted KDO(2)-lipid (A)  (cytosol)
   Genes: NP_460846.1

52. Lipid (cold) A transport via ABC system (periplasm) (LIPACabcpp)
   ATP [cytosol] + H2O [cytosol] + Cold adapted KDO(2)-lipid (A) [cytosol] => ADP [cytosol] + H+ [cytosol] + Phosphate [cytosol] + Cold adapted KDO(2)-lipid (A) [periplasm]
   Genes: NP_459959.1

53. Cold lipid A transport via ABC system (periplasm to extracellular) (CLIPAabctex)
   ATP [cytosol] + H2O [cytosol] + Cold adapted KDO(2)-lipid (A) [periplasm] => ADP [cytosol] + H+ [cytosol] + Phosphate [cytosol] + Cold adapted KDO(2)-lipid (A) [extracellular space]
   Genes: NP_462227.1 and NP_462228.1 and NP_462229.1 and NP_463339.1 and NP_463340.1

54. Sedoheptulose 7-phosphate isomerase (S7PI), EC 5.3.1.28
   Sedoheptulose 7-phosphate => D-Glycero-D-manno-heptose 7-phosphate  (cytosol)
   Genes: NP_459308.1 or NP_460099.1 or NP_462179.1

55. D-glycero-D-manno-heptose 7-phosphate kinase (GMHEPK)
   ATP + D-Glycero-D-manno-heptose 7-phosphate => ADP + D-Glycero-D-manno-heptose 1,7-bisphosphate + H+  (cytosol)
   Genes: NP_462115.1

56. D-glycero-D-manno-heptose 1,7-bisphosphate phosphatase (GMHEPPA)
   D-Glycero-D-manno-heptose 1,7-bisphosphate + H2O => D-Glycero-D-manno-heptose 1-phosphate + Phosphate  (cytosol)
   Genes: NP_459252.1

57. D-glycero-D-manno-hepose 1-phosphate adenyltransferase (GMHEPAT), EC 2.7.7.70
   ATP + D-Glycero-D-manno-heptose 1-phosphate + H+ => ADP-D-glycero-D-manno-heptose + Diphosphate  (cytosol)
   Genes: NP_462115.1

58. ADP-D-glycero-D-manno-heptose epimerase (AGMHE), EC 5.1.3.20
   ADP-D-glycero-D-manno-heptose => ADP-L-glycero-D-manno-heptose  (cytosol)
   Genes: NP_462610.1

59. UDP-glucuronate C-4'' decarboxylase (UDPGDC), EC 1.1.1.305
   Nicotinamide adenine dinucleotide + UDP-D-glucuronate => CO2 + Nicotinamide adenine dinucleotide - reduced + UDP-4-keto-pyranose  (cytosol)
   Genes: NP_461241.1

60. UDP-4''-ketopentose:UDP-4-amino-4-deoxy-L-arabinose aminotransferase (UDPKAAT), EC 2.6.1.87
   L-Glutamate + UDP-4-keto-pyranose <=> 2-Oxoglutarate + Uridine 5''-diphospho-{beta}-4-deoxy-4-amino-L-arabinose  (cytosol)
   Genes: NP_461239.3

61. UDP-L-Ara4N formyltransferase (ULA4NFT), EC 2.1.2.13
   10-Formyltetrahydrofolate + Uridine 5''-diphospho-{beta}-4-deoxy-4-amino-L-arabinose => H+ + 5,6,7,8-Tetrahydrofolate + Uridine 5''-diphospho-{beta}-4-deoxy-4-formamido-L-arabinose  (cytosol)
   Genes: NP_461241.1

Genes: NP_462227.1, NP_462228.1, NP_462229.1, NP_463339.1, NP_463340.1, NP_462610.1, NP_459456.1, NP_459959.1, NP_461157.1, NP_462809.1, NP_462818.1, NP_462816.1, NP_460126.1, NP_460846.1, NP_461342.1, NP_462619.1, NP_462622.1, NP_462618.1, NP_462617.1, NP_462115.1, NP_459252.1, NP_462621.1, NP_462616.1, NP_462612.1, NP_462611.1, NP_462623.1, NP_459963.1, NP_462226.1, NP_460728.1, NP_461243.1, NP_459620.1, NP_459234.1, NP_462624.1, NP_462615.1, NP_462536.1, NP_459308.1, NP_460099.1, NP_462179.1, NP_459960.1, NP_459231.1, NP_459233.1, NP_460166.1, NP_461241.1, NP_461239.3, NP_459139.1, NP_461244.1, NP_461245.1, NP_461242.1, NP_461240.1, NP_463070.1, NP_459489.1, NP_459530.1